Path2Models BMID000000140774: Styrene degradation
Organism: Enterobacter cloacae subsp. cloacae (strain ATCC 13047 / DSM 30054 / NBRC 13535 / NCDC 279-56)
1 reaction and 1 gene.
The model assigns no subsystems; reactions are grouped by the KEGG pathway of their KEGG reaction, so a group may be only a fragment of its pathway. Arrows are two-way because the pipeline did not curate directions.

- H2O + phenylacetaldehyde + NAD(+) <=> 2 H(+) + NADH(2-) + phenylacetate in the intracellular. Phenylacetaldehyde:NAD+ oxidoreductase (EC 1.2.1.39, 1.2.1.5), encoded by ECL_02160. KEGG R02536.